A KEGG organism pathway
Organism: Rhizobium rhizogenes K599 (Prokaryotes > Bacteria > Alphaproteobacteria > Rhizobium)
The steps and any description are KEGG's general ones. This genome's genes are matched to them by orthology.

Reactions
- Propanoyl-CoA <=> Propenoyl-CoA. Electron-transferring flavoprotein + Propanoyl-CoA <=> Reduced electron-transferring flavoprotein + Propenoyl-CoA (R04432, EC 1.3.8.1). Catalysed by butyryl-CoA dehydrogenase: B0909_21260.
- Propenoyl-CoA <=> 3-Hydroxypropionyl-CoA. 3-Hydroxypropionyl-CoA <=> Propenoyl-CoA + H2O (R03045, EC 4.2.1.17). Catalysed by enoyl-CoA hydratase: B0909_11855; 3-hydroxyacyl-CoA dehydrogenase / enoyl-CoA hydratase / 3-hydroxybutyryl-CoA epimerase: B0909_11140.
- 3-Oxopropanoate => Acetyl-CoA. 3-Oxopropanoate + CoA + NAD+ <=> Acetyl-CoA + CO2 + NADH + H+ (R00705, EC 1.2.1.18, 1.2.1.27). Catalysed by malonate-semialdehyde dehydrogenase (acetylating) / methylmalonate-semialdehyde dehydrogenase: mmsA (B0909_12475).
- 3-Oxopropanoate => Acetyl-CoA. 3-Oxopropanoate + CoA + NADP+ <=> Acetyl-CoA + CO2 + NADPH + H+ (R00706, EC 1.2.1.18). Catalysed by malonate-semialdehyde dehydrogenase (acetylating) / methylmalonate-semialdehyde dehydrogenase: mmsA.
- 3-Oxopropanoate <=> beta-Alanine. L-Alanine + 3-Oxopropanoate <=> Pyruvate + beta-Alanine (R00907, EC 2.6.1.18). Catalysed by beta-alanine--pyruvate transaminase: B0909_22130.
- beta-Alanine <=> 3-Oxopropanoate. beta-Alanine + 2-Oxoglutarate <=> 3-Oxopropanoate + L-Glutamate (R00908, EC 2.6.1.19). Catalysed by 4-aminobutyrate aminotransferase / (S)-3-amino-2-methylpropionate transaminase / 5-aminovalerate transaminase: B0909_18730.
- beta-Alanine => Pantothenate. ATP + (R)-Pantoate + beta-Alanine <=> AMP + Diphosphate + Pantothenate (R02473, EC 6.3.2.1). Catalysed by pantoate--beta-alanine ligase: B0909_21220.
- L-Aspartate => beta-Alanine. L-Aspartate <=> beta-Alanine + CO2 (R00489, EC 4.1.1.11). Catalysed by aspartate 1-decarboxylase: B0909_24110.
- 5,6-Dihydrouracil <=> 3-Ureidopropionate. 5,6-Dihydrouracil + H2O <=> 3-Ureidopropionate (R02269, EC 3.5.2.2). Catalysed by dihydropyrimidinase: hydA (B0909_01030).
- 3-Ureidopropionate <=> beta-Alanine. 3-Ureidopropionate + H2O <=> beta-Alanine + CO2 + Ammonia (R00905, EC 3.5.1.6). Catalysed by beta-ureidopropionase / N-carbamoyl-L-amino-acid hydrolase: B0909_01035, B0909_00115, B0909_24300.
- 3-Aminopropanal => beta-Alanine. 3-Aminopropanal + NAD+ + H2O <=> beta-Alanine + NADH + H+ (R00904, EC 1.2.1.3). Catalysed by aldehyde dehydrogenase (NAD+): B0909_21660, B0909_13540.
- 4-Aminobutyraldehyde => 4-Aminobutanoate. 4-Aminobutyraldehyde + NAD+ + H2O <=> 4-Aminobutanoate + NADH + H+ (R02549, EC 1.2.1.3). Catalysed by aldehyde dehydrogenase (NAD+): B0909_21660, B0909_13540.

Name of this pathway: beta-Alanine metabolism - Rhizobium rhizogenes K599
KEGG pathway aro00410
Class: Metabolism > Metabolism of other amino acids
